ModelinRefCondition_4hba (SystemsBioinformatics/cbmpy): Terpenoid backbone biosynthesis
Organism: an organism or community that the file does not name
3 reactions.
The model file names no subsystems; reactions are grouped by the subsystem or pathway that their identifiers have in BiGG, VMH, KEGG or MetaCyc, so a group may be only a fragment of its pathway.

reaction | equation | compartment | EC | gene rule | PMID
MECDPDH_syn: 2C-methyl-D-erythritol 2,4 cyclodiphosphate dehydratase | Nicotinamide adenine dinucleotide phosphate - reduced + 2-C-methyl-D-erythritol 2,4-cyclodiphosphate => H2O + Nicotinamide adenine dinucleotide phosphate + 1-hydroxy-2-methyl-2-(E)-butenyl 4-diphosphate | cytosol | - | - | -
IPDPS_syn: 1-hydroxy-2-methyl-2-(E)-butenyl 4-diphosphate reductase (ipdp) | H+ + Nicotinamide adenine dinucleotide phosphate - reduced + 1-hydroxy-2-methyl-2-(E)-butenyl 4-diphosphate => H2O + Nicotinamide adenine dinucleotide phosphate + Isopentenyl diphosphate | cytosol | 1.17.1.2 | - | -
DMPPS_syn: 1-hydroxy-2-methyl-2-(E)-butenyl 4-diphosphate reductase (dmpp) | H+ + Nicotinamide adenine dinucleotide phosphate - reduced + 1-hydroxy-2-methyl-2-(E)-butenyl 4-diphosphate => H2O + Nicotinamide adenine dinucleotide phosphate + Dimethylallyl diphosphate | cytosol | 1.17.1.2 | - | -